Cardiolipin Biosynthesis CL(16:1(9Z)/16:1(9Z)/18:0/18:1(9Z)) (SMP0284077)

Organism: Mus musculus
Category: Metabolite Pathway / Metabolic

Summary:
Cardiolipin (CL) is an important component of the inner mitochondrial membrane where it constitutes about 20% of the total lipid composition. It is essential for the optimal function of numerous enzymes that are involved in mitochondrial energy metabolism (Wikipedia). Cardiolipin biosynthesis occurs mainly in the mitochondria, but there also exists an alternative synthesis route for CDP-diacylglycerol that takes place in the endoplasmic reticulum. This second route may supplement this pathway. All membrane-localized enzymes are coloured dark green in the image. First, dihydroxyacetone phosphate (or glycerone phosphate) from glycolysis is used by the cytosolic enzyme glycerol-3-phosphate dehydrogenase [NAD(+)] to synthesize sn-glycerol 3-phosphate. Second, the mitochondrial outer membrane enzyme glycerol-3-phosphate acyltransferase esterifies an acyl-group to the sn-1 position of sn-glycerol 3-phosphate to form 1-acyl-sn-glycerol 3-phosphate (lysophosphatidic acid or LPA). Third, the enzyme 1-acyl-sn-glycerol-3-phosphate acyltransferase converts LPA into phosphatidic acid (PA or 1,2-diacyl-sn-glycerol 3-phosphate) by esterifying an acyl-group to the sn-2 position of the glycerol backbone. PA is then transferred to the inner mitochondrial membrane to continue cardiolipin synthesis. Fourth, magnesium-dependent phosphatidate cytidylyltransferase catalyzes the conversion of PA into CDP-diacylglycerol. Fifth, CDP-diacylglycerol--glycerol-3-phosphate 3-phosphatidyltransferase synthesizes phosphatidylglycerophosphate (PGP). Sixth, phosphatidylglycerophosphatase and protein-tyrosine phosphatase dephosphorylates PGP to form phosphatidylglycerol (PG). Last, cardiolipin synthase catalyzes the synthesis of cardiolipin by transferring a phosphatidyl group from a second CDP-diacylglycerol to PG. It requires a divalent metal cation cofactor.

Reactions among these elements:
1. Dihydroxyacetone phosphate + NADH => Glycerol 3-phosphate + NAD; catalysed by Glycerol-3-phosphate dehydrogenase [NAD(+)], cytoplasmic (Gpd1)
2. Palmitoleyl-CoA + Glycerol 3-phosphate => Coenzyme A + LysoPA(16:1(9Z)/0:0); catalysed by Glycerol-3-phosphate acyltransferase (Gpam), glycerol-3-phosphate acyltransferase
3. LysoPA(16:1(9Z)/0:0) + Palmitoleyl-CoA => PA(16:1(9Z)/16:1(9Z)) + Coenzyme A; catalysed by 1-Acyl-sn-glycerol-3-phosphate acyltransferase epsilon (Agpat5)
4. Cytidine triphosphate + PA(16:1(9Z)/16:1(9Z)) => Pyrophosphate + CDP-DG(16:1(9Z)/16:1(9Z)); catalysed by Phosphatidate cytidylyltransferase 2 (Cds2)
5. CDP-DG(16:1(9Z)/16:1(9Z)) + Glycerol 3-phosphate => PGP(16:1(9Z)/16:1(9Z)) + Cytidine monophosphate; catalysed by CDP-diacylglycerol--glycerol-3-phosphate 3-phosphatidyltransferase, mitochondrial (Pgs1)

Proteins:
Glycerol-3-phosphate dehydrogenase [NAD(+)], cytoplasmic (Gpd1, P13707); Glycerol-3-phosphate dehydrogenase [NAD(+)], cytoplasmic (Gpd1, Q5DTS5); 1-Acyl-sn-glycerol-3-phosphate acyltransferase epsilon (Agpat5, Q9D1E8); 1-acyl-sn-glycerol-3-phosphate acyltransferase epsilon (Agpat5, Q8CGN6); Phosphatidate cytidylyltransferase 2 (Cds2, Q99L43); Phosphatidate cytidylyltransferase 2 (Cds2, Q6NSU1); CDP-diacylglycerol--glycerol-3-phosphate 3-phosphatidyltransferase, mitochondrial (Pgs1, Q8BHF7); CDP-diacylglycerol--glycerol-3-phosphate 3-phosphatidyltransferase, mitochondrial (Pgs1, Q8R4R7); Phosphatidylglycerophosphatase and protein-tyrosine phosphatase 1 (Ptpmt1, Q66GT5); Phosphatidylglycerophosphatase and protein-tyrosine phosphatase 1 (Ptpmt1, Q9D622); Glycerol-3-phosphate acyltransferase; Cardiolipin synthase

Genes in the diagram:
Gpam, Crls1

Metabolites:
CDP-DG(16:1(9Z)/16:1(9Z)); CDP-DG(18:0/18:1(9Z)); CL(16:1(9Z)/16:1(9Z)/18:0/18:1(9Z)); Coenzyme A; Cytidine monophosphate; Cytidine triphosphate; Dihydroxyacetone phosphate; Glycerol 3-phosphate; Hydrogen Ion; LysoPA(16:1(9Z)/0:0); NAD; NADH; PA(16:1(9Z)/16:1(9Z)); Palmitoleyl-CoA; PG(16:0/16:0); PGP(16:1(9Z)/16:1(9Z)); Phosphate; Pyrophosphate; Water

References:
PMID 3027100, PMID 3755721, PMID 3015943, PMID 1721057, PMID 16682971, PMID 16141072